Organism: Bos taurus
Category: Metabolic
Propagated by homology from PW041748

## Description
A triglyceride (TG, triacylglycerol, TAG, or triacylglyceride) is an ester derived from glycerol and three fatty acids. Triglycerides are the main constituents of body fat in humans and other animals, as well as vegetable fat. They are also present in the blood to enable the bidirectional transference of adipose fat and blood glucose from the liver, and are a major component of human skin oils (Wikipedia). De novo biosynthesis of triglycerides is also known as the phosphatidic acid pathway, and it is mainly associated with the liver and adipose tissue. All membrane-localized enzymes are coloured dark green in the image. First, dihydroxyacetone phosphate (or glycerone phosphate) from glycolysis is used by the cytosolic enzyme glycerol-3-phosphate dehydrogenase [NAD(+)] to synthesize sn-glycerol 3-phosphate. Second, the mitochondrial outer membrane enzyme glycerol-3-phosphate acyltransferase esterifies an acyl-group to the sn-1 position of sn-glycerol 3-phosphate to form 1-acyl-sn-glycerol 3-phosphate (lysophosphatidic acid or LPA). The next three steps are localized to the endoplasmic reticulum membrane. The enzyme 1-acyl-sn-glycerol-3-phosphate acyltransferase converts LPA into phosphatidic acid (1,2-diacyl-sn-glycerol 3-phosphate) by esterifying an acyl-group to the sn-2 position of the glycerol backbone. Next, magnesium-dependent phosphatidate phosphatase catalyzes the conversion of phosphatidic acid into diacylglycerol. Last, the enzyme diacylglycerol O-acyltransferase synthesizes triacylglycerol from diacylglycerol and a fatty acyl-CoA.

## Proteins
Glycerol-3-phosphate dehydrogenase [NAD(+)], cytoplasmic (GPD1, Q5EA88); Dihydroxyacetone phosphate acyltransferase (GNPAT, A4IF87); Lipin 1 (LPIN1, E1BPE8); Diacylglycerol O-acyltransferase 1 (DGAT1, Q8MK44); 1-acyl-sn-glycerol-3-phosphate acyltransferase alpha (AGPAT1, Q95JH2)

## Metabolites
Coenzyme A; DG(i-21:0/15:0/0:0); Dihydroxyacetone phosphate; Glycerol 3-phosphate; Hydrogen Ion; Isoheneicosanoyl-CoA; Isotetradecanoyl-CoA; LPA(i-21:0/0:0); NAD; NADH; PA(i-21:0/15:0); Pentadecanoyl-CoA; Phosphate; TG(i-21:0/15:0/i-14:0); Water

## Reactions and transport
1. NADH + Dihydroxyacetone phosphate + Hydrogen Ion => NAD + Glycerol 3-phosphate; catalysed by Glycerol-3-phosphate dehydrogenase [NAD(+)], cytoplasmic (GPD1)
2. Isoheneicosanoyl-CoA + Glycerol 3-phosphate => Coenzyme A + LPA(i-21:0/0:0); catalysed by Dihydroxyacetone phosphate acyltransferase (GNPAT)
3. Transport: LPA(i-21:0/0:0) [Mitochondrial Outer Membrane] => LPA(i-21:0/0:0) [Endoplasmic Reticulum Membrane]
4. LPA(i-21:0/0:0) + Pentadecanoyl-CoA => Coenzyme A + PA(i-21:0/15:0); catalysed by 1-acyl-sn-glycerol-3-phosphate acyltransferase alpha (AGPAT1)
5. Water + PA(i-21:0/15:0) => DG(i-21:0/15:0/0:0) + Phosphate; catalysed by Lipin 1 (LPIN1)
6. DG(i-21:0/15:0/0:0) + Isotetradecanoyl-CoA => Coenzyme A + TG(i-21:0/15:0/i-14:0); catalysed by Diacylglycerol O-acyltransferase 1 (DGAT1)

## Linked pathways
Glycolysis via Dihydroxyacetone phosphate

## References
PMID 8944226

Pathway: De Novo Triacylglycerol Biosynthesis TG(i-21:0/15:0/i-14:0) (SMP0111339, PW112382)